Cardiolipin Biosynthesis CL(a-13:0/i-17:0/i-21:0/i-14:0) (SMP0047146, PW048052)

Organism: Homo sapiens
Category: Disease

Description
Cardiolipin (CL) is an important component of the inner mitochondrial membrane where it constitutes about 20% of the total lipid composition. It is essential for the optimal function of numerous enzymes that are involved in mitochondrial energy metabolism. (Wikipedia) Cardiolipin biosynthesis occurs mainly in the mitochondria, but there also exists an alternative synthesis route for CDP-diacylglycerol that takes place in the endoplasmic reticulum. This second route may supplement this pathway. All membrane-localized enzymes are coloured dark green in the image. First, dihydroxyacetone phosphate (or glycerone phosphate) from glycolysis is used by the cytosolic enzyme glycerol-3-phosphate dehydrogenase [NAD(+)] to synthesize sn-glycerol 3-phosphate. Second, the mitochondrial outer membrane enzyme glycerol-3-phosphate acyltransferase esterifies an acyl-group to the sn-1 position of sn-glycerol 3-phosphate to form 1-acyl-sn-glycerol 3-phosphate (lysophosphatidic acid or LPA). Third, the enzyme 1-acyl-sn-glycerol-3-phosphate acyltransferase converts LPA into phosphatidic acid (PA or 1,2-diacyl-sn-glycerol 3-phosphate) by esterifying an acyl-group to the sn-2 position of the glycerol backbone. PA is then transferred to the inner mitochondrial membrane to continue cardiolipin synthesis. Fourth, magnesium-dependent phosphatidate cytidylyltransferase catalyzes the conversion of PA into CDP-diacylglycerol. Fifth, CDP-diacylglycerol--glycerol-3-phosphate 3-phosphatidyltransferase synthesizes phosphatidylglycerophosphate (PGP). Sixth, phosphatidylglycerophosphatase and protein-tyrosine phosphatase dephosphorylates PGP to form phosphatidylglycerol (PG). Last, cardiolipin synthase catalyzes the synthesis of cardiolipin by transferring a phosphatidyl group from a second CDP-diacylglycerol to PG. It requires a divalent metal cation cofactor. Newly synthesized cardiolipins undergo remodeling, a process carried out by the enzyme tafazzin. A mutated tafazzin gene disrupts this post-synthetic remodeling and causes Barth syndrome (BTHS), an X-linked human disease (PMID: 16973164). BTHS patients seem to lack acyl specificity and consequently, many potential cardiolipin species can exist (PMID: 16226238).

Proteins
Phosphatidate cytidylyltransferase 2 (CDS2, O95674); Cardiolipin synthase (CRLS1, Q9UJA2); CDP-diacylglycerol--glycerol-3-phosphate 3-phosphatidyltransferase, mitochondrial (PGS1, Q32NB8); Glycerol-3-phosphate acyltransferase 1, mitochondrial (GPAM, Q9HCL2); Glycerol-3-phosphate dehydrogenase [NAD(+)], cytoplasmic (GPD1, P21695); Phosphatidylglycerophosphatase and protein-tyrosine phosphatase 1 (PTPMT1, Q8WUK0); 1-acyl-sn-glycerol-3-phosphate acyltransferase epsilon (AGPAT5, Q9NUQ2)

Metabolites
Anteisotridecanoyl-CoA; CDP-DG(a-13:0/i-17:0); CDP-DG(i-21:0/i-14:0); CL(a-13:0/i-17:0/i-21:0/i-14:0); Coenzyme A; Cytidine monophosphate; Cytidine triphosphate; Dihydroxyacetone phosphate; Glycerol 3-phosphate; Hydrogen Ion; Isoheptadecanoyl-CoA; LPA(a-13:0/0:0); NAD; NADH; PA(a-13:0/i-17:0); PG(a-13:0/i-17:0); PGP(a-13:0/i-17:0); Phosphate; Pyrophosphate; Water

Reactions and transport
1. NADH + Dihydroxyacetone phosphate + Hydrogen Ion => NAD + Glycerol 3-phosphate; enzyme: Glycerol-3-phosphate dehydrogenase [NAD(+)], cytoplasmic (GPD1)
2. Anteisotridecanoyl-CoA + Glycerol 3-phosphate => Coenzyme A + LPA(a-13:0/0:0); enzyme: Glycerol-3-phosphate acyltransferase 1, mitochondrial (GPAM)
3. Isoheptadecanoyl-CoA + LPA(a-13:0/0:0) => Coenzyme A + PA(a-13:0/i-17:0); enzyme: 1-acyl-sn-glycerol-3-phosphate acyltransferase epsilon (AGPAT5)
4. Cytidine triphosphate + PA(a-13:0/i-17:0) => CDP-DG(a-13:0/i-17:0) + Pyrophosphate; enzyme: Phosphatidate cytidylyltransferase 2 (CDS2); EC 2.7.7.41
5. CDP-DG(a-13:0/i-17:0) + Glycerol 3-phosphate => Cytidine monophosphate + PGP(a-13:0/i-17:0); enzyme: CDP-diacylglycerol--glycerol-3-phosphate 3-phosphatidyltransferase, mitochondrial (PGS1); EC 2.7.8.5
6. Water + PGP(a-13:0/i-17:0) => Phosphate + PG(a-13:0/i-17:0); enzyme: Phosphatidylglycerophosphatase and protein-tyrosine phosphatase 1 (PTPMT1)
7. CDP-DG(i-21:0/i-14:0) + PG(a-13:0/i-17:0) => Cytidine monophosphate + CL(a-13:0/i-17:0/i-21:0/i-14:0); enzyme: Cardiolipin synthase (CRLS1)

Linked pathways
Glycolysis via Dihydroxyacetone phosphate

References
PMID 16678169, PMID 21173190, PMID 22409430, PMID 18238778, PMID 16460752, PMID 24549054, PMID 7772607, PMID 14702039, PMID 17974005